Nucleotide excision repair - Citrobacter sp. CRE-46
KEGG pathway cie03420
Organism: Citrobacter sp. CRE-46 (Prokaryotes > Bacteria > Enterobacteria > Citrobacter)
Genes are placed on KEGG's reference pathway by orthology. The organism may not use every step.
Only part of this genome's gene assignments is listed here.
Class: Genetic Information Processing > Replication and repair

Genes:
* AN232_04890: NAD-dependent DNA ligase LigB [K01972; EC 6.5.1.2]
* ligA (AN232_11635): DNA ligase [K01972; EC 6.5.1.2]
* AN232_03720: DNA polymerase I [K02335; EC 2.7.7.7]
* AN232_03950: DNA helicase II [K03657; EC 5.6.2.4]
* AN232_27350: ATP-dependent helicase [K03657; EC 5.6.2.4]
* uvrC (AN232_14675): excinuclease ABC subunit C [K03703]
* AN232_19990: transcription-repair coupling factor [K03723; EC 5.6.2.4]
